# Flagellar assembly - Exiguobacterium sp. MH3
KEGG pathway exm02040
Organism: Exiguobacterium sp. MH3 (Prokaryotes > Bacteria > Bacilli > Exiguobacterium)
Derived from the reference map by orthology, which does not show that the pathway is active here.
Class: Cellular Processes > Cell motility

Genes
- U719_10630: flagellar hook-basal body protein FliE [K02408]
- U719_10625: flagellar MS-ring protein [K02409]
- U719_10620: flagellar motor switch protein FliG [K02410]
- U719_10615: flagellar assembly protein FliH [K02411]
- fliI (U719_10610): ATP synthase [K02412; EC 7.4.2.8]
- U719_10605: Flagellar FliJ protein [K02413]
- U719_10595: hypothetical protein [K02414]
- U719_10575: flagellar basal body protein FliL [K02415]
- U719_10570: flagellar motor switch protein FliM [K02416]
- U719_10565: flagellar motor switch protein FliN [K02417]
- U719_10555: flagellar biosynthesis protein FliO [K02418]
- U719_10550: flagellar biosynthesis protein FliP [K02419]
- U719_10545: flagellar biosynthesis protein FliQ [K02420]
- U719_10540: flagellar biosynthesis protein FliR [K02421]
- flhA (U719_10530): flagellar biosynthesis protein FlhA [K02400]
- U719_10535: flagellar biosynthesis protein FlhB [K02401]
- U719_10640: flagellar basal-body rod protein FlgB [K02387]
- U719_10635: flagellar basal body rod protein FlgC [K02388]
- U719_10590: flagellar hook capping protein [K02389]
- flgG (U719_10585): flagellar basal body rod protein FlgG [K02390]
- U719_14565: flagellar basal body rod protein [K02391]
- U719_14560: hypothetical protein [K02392]
- U719_13555: flagellar hook protein FlgK [K02396]
- U719_13550: flagellar hook-associated protein FlgL [K02397]
- U719_13360: flagellin [K02406]
- U719_13455: flagellin [K02406]
- U719_13395: flagellar hook protein [K02407]
- U719_13390: flagellar biosynthesis protein FliS [K02422]
- U719_13355: flagellar biosynthesis protein FliS [K02422]
- U719_15715: flagellar motor protein MotA [K02556]
- motB (U719_15720): flagellar motor protein MotB [K02557]
- U719_13565: anti-sigma-28 factor FlgM [K02398]
- U719_03610: ABC transporter substrate-binding protein [K02424]
- U719_09820: ABC transporter substrate-binding protein [K02424]
- U719_04370: RNA polymerase sigma factor RpoD [K03086]
- U719_13185: RNA polymerase subunit sigma-54 [K03092]
- U719_10495: RNA polymerase sigma factor SigD [K02405]
